Fischerella-sp-NIES-3754 (paromita98/RECONSTRUCTION-OF-GENOME-SCALE-METABOLIC-MODEL): pyruvate fermentation to ethanol III
Organism: an organism or community that the file does not name
20 reactions.

reaction | equation | compartment | EC | gene rule | PMID
rxn00543_c0: Ethanol:NAD+ oxidoreductase | NAD + Ethanol ⇌ H+ + NADH + Acetaldehyde | cytosol | 1.1.1.1 | - | -
rxn00171_c0: acetaldehyde:NAD+ oxidoreductase (CoA-acetylating) | NAD + CoA + Acetaldehyde ⇌ H+ + NADH + Acetyl-CoA | cytosol | 1.2.1.10 | - | -
rxn05938_c0: pyruvate ferredoxin oxidoreductase | H+ + CO2 + Acetyl-CoA + 2 Reducedferredoxin ⇌ Pyruvate + CoA + 2 Oxidizedferredoxin | cytosol | 1.2.7.1 | - | -
rxn00763_c0: Glycerol:NAD+ oxidoreductase | NAD + Glycerol ⇌ H+ + NADH + D-Glyceraldehyde | cytosol | 1.1.1.1 | - | -
rxn00869_c0: butanal:NAD+ oxidoreductase (CoA-acylating) | NAD + CoA + Butanal ⇌ H+ + NADH + Butyryl-CoA | cytosol | 1.2.1.10 | - | -
rxn01530_c0: Retinol:NAD+ oxidoreductase | NAD + Retinol ⇌ H+ + NADH + Retinal | cytosol | 1.1.1.1 | - | -
rxn01710_c0: Propane-1,3-diol:NAD+ 1-oxidoreductase | H+ + NADH + Propanal ⇌ NAD + Optal | cytosol | 1.1.1.1 | - | -
rxn01902_c0: Phenylethylalcohol:NAD+ oxidoreductase | NAD + 2-phenylethanol ⇌ H+ + NADH + alpha-Tolualdehyde | cytosol | 1.1.1.1 | - | -
rxn02996_c0: 4-Hydroxyphenylethanol:NAD+ oxidoreductase | NAD + Tyrosol ⇌ H+ + NADH + 4-Hydroxyphenylacetaldehyde | cytosol | 1.1.1.1 | - | -
rxn03282_c0: rxn03282 | NAD + 5beta-Cholestane-3alpha,7alpha,26-triol ⇌ H+ + NADH + 3alpha,7alpha-Dihydroxy-5beta-cholestan-26-al | cytosol | 1.1.1.1 | - | -
rxn03333_c0: 3,4-Dihydroxyphenylethyleneglycol:NAD+ oxidoreductase | NAD + 3,4-Dihydroxyphenylethyleneglycol ⇌ H+ + NADH + 3,4-Dihydroxymandelaldehyde | cytosol | 1.1.1.1 | - | -
rxn03955_c0: 3-Methylbutanol:NAD(P) oxidoreductase | NAD + Isoamyl alcohol ⇌ H+ + NADH + 3-Methylbutanal | cytosol | 1.1.1.1 | - | -
rxn04726_c0: 1-hydroxymethylnaphthalene:NAD+ oxidoreductase | NAD + 1-Naphthalenemethanol ⇌ H+ + NADH + 1-Naphthaldehyde | cytosol | 1.1.1.1 | - | -
rxn04736_c0: (2-naphthyl)methanol:NAD+ oxidoreductase | NAD + (2-Naphthyl)methanol ⇌ H+ + NADH + 2-Naphthaldehyde | cytosol | 1.1.1.1 | - | -
rxn04908_c0: Trichloroethanol:NAD+ oxidoreductase | H+ + NADH + Chloral hydrate → H2O + NAD + Trichloroethanol | cytosol | 1.1.1.1 | - | -
rxn11809_c0: alcophosphamide:NAD+ oxidoreductase | H+ + NADH + Aldophosphamide ⇌ NAD + Alcophosphamide | cytosol | 1.1.1.1 | - | -
rxn11834_c0: 2-phenyl-1,3-propanediol monocarbamate:NAD+ oxidoreductase | NAD + 2-Phenyl-1,3-propanediol monocarbamate ⇌ H+ + NADH + 3-Carbamoyl-2-phenylpropionaldehyde | cytosol | 1.1.1.1 | - | -
rxn11838_c0: 4-hydroxy-5-phenyltetrahydro-1,3-oxazin-2-one:NAD+ oxidoreductase | NAD + 4-Hydroxy-5-phenyltetrahydro-1,3-oxazin-2-one ⇌ H+ + NADH + 5-Phenyl-1,3-oxazinane-2,4-dione | cytosol | 1.1.1.1 | - | -
rxn14054_c0: trans-3-Chloro-2-propene-1-ol:NAD+ oxidoreductase | NAD + trans-3-Chloro-2-propene-1-ol ⇌ H+ + NADH + 3-Chloroallyl aldehyde | cytosol | 1.1.1.1 | - | -
rxn14089_c0: cis-3-Chloro-2-propene-1-ol:NAD+ oxidoreductase | NAD + cis-3-Chloro-2-propene-1-ol ⇌ H+ + NADH + cis-3-Chloroallyl aldehyde | cytosol | 1.1.1.1 | - | -